A KEGG organism pathway
Organism: Acetohalobium arabaticum (Prokaryotes > Bacteria > Clostridia > Acetohalobium)
The steps and any description are KEGG's general ones. This genome's genes are matched to them by orthology.

## Reaction sequence 1
1) Cob(II)yrinate a,c diamide => Adenosyl cobyrinate a,c diamide. 2 ATP + 2 Cob(II)yrinate a,c diamide + [Reduced NADPH---hemoprotein reductase] <=> 2 Triphosphate + 2 Adenosyl cobyrinate a,c diamide + [Oxidized NADPH---hemoprotein reductase] (R12184, EC 2.5.1.17). Catalysed by cob(I)alamin adenosyltransferase: Acear_0844.
2) Adenosyl cobyrinate a,c diamide => Adenosyl cobyrinate hexaamide. Adenosyl cobyrinate a,c diamide + 4 L-Glutamine + 4 ATP + 4 H2O <=> Adenosyl cobyrinate hexaamide + 4 L-Glutamate + 4 Orthophosphate + 4 ADP (R05225, EC 6.3.5.10). Catalysed by adenosylcobyric acid synthase: Acear_0840, Acear_0841.
3) Adenosyl cobyrinate hexaamide => Adenosyl cobinamide. ATP + Adenosyl cobyrinate hexaamide + (R)-1-Aminopropan-2-ol <=> ADP + Orthophosphate + Adenosyl cobinamide (R07302, EC 6.3.1.10). Catalysed by adenosylcobinamide-phosphate synthase: Acear_0842.
4) Adenosyl cobinamide => Adenosyl cobinamide phosphate. Adenosyl cobinamide + ATP <=> Adenosyl cobinamide phosphate + ADP (R05221, EC 2.7.1.156). Catalysed by adenosylcobinamide kinase / adenosylcobinamide-phosphate guanylyltransferase: Acear_0839. Alternatively: Adenosyl cobinamide + GTP <=> Adenosyl cobinamide phosphate + GDP (R06558, EC 2.7.1.156). Catalysed by adenosylcobinamide kinase / adenosylcobinamide-phosphate guanylyltransferase: Acear_0839.
* Alternative to steps 3-4: Adenosyl cobyrinate hexaamide => Adenosyl cobinamide phosphate. Adenosyl cobyrinate hexaamide + D-1-Aminopropan-2-ol O-phosphate + ATP <=> Adenosyl cobinamide phosphate + ADP + Orthophosphate (R06529, EC 6.3.1.10). Catalysed by adenosylcobinamide-phosphate synthase: Acear_0842.
5) Adenosyl cobinamide phosphate => Adenosine-GDP-cobinamide. Adenosyl cobinamide phosphate + GTP <=> Adenosine-GDP-cobinamide + Diphosphate (R05222, EC 2.7.7.62). Catalysed by adenosylcobinamide kinase / adenosylcobinamide-phosphate guanylyltransferase: Acear_0839.
6) New starting compound: Dimethylbenzimidazole => N1-(5-Phospho-alpha-D-ribosyl)-5,6-dimethylbenzimidazole. Nicotinate D-ribonucleotide + Dimethylbenzimidazole <=> Nicotinate + N1-(5-Phospho-alpha-D-ribosyl)-5,6-dimethylbenzimidazole + H+ (R04148, EC 2.4.2.21). Catalysed by nicotinate-nucleotide--dimethylbenzimidazole phosphoribosyltransferase: Acear_0759.
7) N1-(5-Phospho-alpha-D-ribosyl)-5,6-dimethylbenzimidazole => alpha-Ribazole. N1-(5-Phospho-alpha-D-ribosyl)-5,6-dimethylbenzimidazole + H2O <=> alpha-Ribazole + Orthophosphate (R04594, EC 3.1.3.73). Catalysed by alpha-ribazole phosphatase: Acear_0848.
8) Adenosine-GDP-cobinamide + alpha-Ribazole => Cobamide coenzyme. Cobamide coenzyme + GMP <=> Adenosine-GDP-cobinamide + alpha-Ribazole (R05223, EC 2.7.8.26). Catalysed by adenosylcobinamide-GDP ribazoletransferase: Acear_0845.

## Reaction sequence 2
1) UMP <=> UDP. ATP + UMP <=> ADP + UDP (R00158, EC 2.7.4.22). Catalysed by uridylate kinase: Acear_1610.
2) UDP <=> UTP. ATP + UDP <=> ADP + UTP (R00156, EC 2.7.4.6). Catalysed by nucleoside-diphosphate kinase: Acear_1463.
3) UTP => CTP. ATP + UTP + Ammonia <=> ADP + Orthophosphate + CTP (R00571, EC 6.3.4.2). Catalysed by CTP synthase: Acear_2242. Alternatively: ATP + UTP + L-Glutamine + H2O <=> ADP + Orthophosphate + CTP + L-Glutamate (R00573, EC 6.3.4.2). Catalysed by CTP synthase: Acear_2242.
4) CTP <=> CDP. ATP + CDP <=> ADP + CTP (R00570, EC 2.7.4.6). Catalysed by nucleoside-diphosphate kinase: Acear_1463.

## Reaction sequence 3
1) Pantothenate => D-4'-Phosphopantothenate. ATP + Pantothenate <=> ADP + D-4'-Phosphopantothenate (R03018, EC 2.7.1.33). Catalysed by type III pantothenate kinase: Acear_0118.
2) D-4'-Phosphopantothenate => (R)-4'-Phosphopantothenoyl-L-cysteine. CTP + D-4'-Phosphopantothenate + L-Cysteine <=> CMP + Diphosphate + (R)-4'-Phosphopantothenoyl-L-cysteine (R04231, EC 6.3.2.5). Catalysed by phosphopantothenoylcysteine decarboxylase / phosphopantothenate---cysteine ligase: Acear_1449.
3) (R)-4'-Phosphopantothenoyl-L-cysteine => Pantetheine 4'-phosphate. (R)-4'-Phosphopantothenoyl-L-cysteine <=> Pantetheine 4'-phosphate + CO2 (R03269, EC 4.1.1.36). Catalysed by phosphopantothenoylcysteine decarboxylase / phosphopantothenate---cysteine ligase: Acear_1449.
4) Pantetheine 4'-phosphate => Dephospho-CoA. ATP + Pantetheine 4'-phosphate <=> Diphosphate + Dephospho-CoA (R03035, EC 2.7.7.3). Catalysed by pantetheine-phosphate adenylyltransferase: Acear_1417.
5) Dephospho-CoA => CoA. ATP + Dephospho-CoA <=> ADP + CoA (R00130, EC 2.7.1.24). Catalysed by dephospho-CoA kinase: Acear_0345.

## Reaction sequence 4
1) IMP => N6-(1,2-Dicarboxyethyl)-AMP. GTP + IMP + L-Aspartate <=> GDP + Orthophosphate + N6-(1,2-Dicarboxyethyl)-AMP (R01135, EC 6.3.4.4). Catalysed by adenylosuccinate synthase: Acear_2323.
2) N6-(1,2-Dicarboxyethyl)-AMP => AMP. N6-(1,2-Dicarboxyethyl)-AMP <=> Fumarate + AMP (R01083, EC 4.3.2.2). Catalysed by adenylosuccinate lyase: Acear_2318, Acear_2324.
3) AMP => ADP. ATP + AMP <=> 2 ADP (R00127, EC 2.7.4.3). Catalysed by adenylate kinase: Acear_0182.
4) ADP => ATP. ATP + NDP <=> ADP + Nucleoside triphosphate (R00331, EC 2.7.4.6). Catalysed by nucleoside-diphosphate kinase: Acear_1463.

## Reaction sequence 5
1) Tetrahydrofolate => 5,10-Methylenetetrahydrofolate. 5,10-Methylenetetrahydrofolate + Glycine + H2O <=> Tetrahydrofolate + L-Serine (R00945, EC 2.1.2.1). Catalysed by glycine hydroxymethyltransferase: Acear_2230.
2) 5,10-Methylenetetrahydrofolate <=> 5,10-Methenyltetrahydrofolate. 5,10-Methylenetetrahydrofolate + NADP+ <=> 5,10-Methenyltetrahydrofolate + NADPH (R01220, EC 1.5.1.5). Catalysed by methylenetetrahydrofolate dehydrogenase (NADP+) / methenyltetrahydrofolate cyclohydrolase: Acear_1737.
3) 5,10-Methenyltetrahydrofolate <=> 10-Formyltetrahydrofolate. 5,10-Methenyltetrahydrofolate + H2O <=> 10-Formyltetrahydrofolate + H+ (R01655, EC 3.5.4.9). Catalysed by methylenetetrahydrofolate dehydrogenase (NADP+) / methenyltetrahydrofolate cyclohydrolase: Acear_1737; methenyltetrahydrofolate cyclohydrolase: Acear_1109.
4) 10-Formyltetrahydrofolate => Tetrahydrofolate. Tetrahydrofolate + Formate + ATP <=> ADP + Orthophosphate + 10-Formyltetrahydrofolate (R00943, EC 6.3.4.3). Catalysed by formate--tetrahydrofolate ligase: Acear_0112.

## Reaction sequence 6 (genes listed for only part of it)
1) Uroporphyrinogen III => Precorrin 2. 2 S-Adenosyl-L-methionine + Uroporphyrinogen III <=> 2 S-Adenosyl-L-homocysteine + Precorrin 2 (R03194, EC 2.1.1.107). Catalysed by uroporphyrinogen III methyltransferase / synthase: Acear_0544.
2) Precorrin 2 => Sirohydrochlorin. Precorrin 2 + NAD+ <=> Sirohydrochlorin + NADH + H+ (R03947, EC 1.3.1.76). Catalysed by precorrin-2 dehydrogenase: Acear_0542.
3) Sirohydrochlorin => Cobalt-sirohydrochlorin. Reaction R05807. No gene is listed for this step.
4) Cobalt-sirohydrochlorin => Cobalt-factor III. Cobalt-sirohydrochlorin + S-Adenosyl-L-methionine <=> Cobalt-factor III + S-Adenosyl-L-homocysteine (R05808, EC 2.1.1.151). Catalysed by precorrin-2/cobalt-factor-2 C20-methyltransferase: Acear_0834.
5) Cobalt-factor III => Cobalt-precorrin 4. S-Adenosyl-L-methionine + Cobalt-factor III + Reduced acceptor <=> S-Adenosyl-L-homocysteine + Cobalt-precorrin 4 + Acceptor (R11580, EC 2.1.1.272). Catalysed by precorrin-3B C17-methyltransferase / cobalt-factor III methyltransferase: Acear_0837.
6) Cobalt-precorrin 4 => Cobalt-precorrin 5A. Cobalt-precorrin 4 + S-Adenosyl-L-methionine <=> Cobalt-precorrin 5A + S-Adenosyl-L-homocysteine (R05810, EC 2.1.1.271). Catalysed by precorrin-4/cobalt-precorrin-4 C11-methyltransferase: Acear_0835.
7) Cobalt-precorrin 5A => Cobalt-precorrin 5B. Cobalt-precorrin 5A + H2O <=> Cobalt-precorrin 5B + Acetaldehyde (R07772, EC 3.7.1.12). Catalysed by cobalt-precorrin 5A hydrolase: Acear_0836.
8) Cobalt-precorrin 5B => Cobalt-precorrin 6. Cobalt-precorrin 5B + S-Adenosyl-L-methionine <=> Cobalt-precorrin 6 + S-Adenosyl-L-homocysteine (R07773, EC 2.1.1.195). Catalysed by cobalt-precorrin-5B (C1)-methyltransferase: Acear_0831.
9) Cobalt-precorrin 6 => Cobalt-dihydro-precorrin 6. Cobalt-precorrin 6 + NADH + H+ <=> Cobalt-dihydro-precorrin 6 + NAD+ (R05812, EC 1.3.1.106). Catalysed by precorrin-6A/cobalt-precorrin-6A reductase: Acear_0838.
10) Cobalt-dihydro-precorrin 6 => Cobalt-precorrin 7. Cobalt-dihydro-precorrin 6 + S-Adenosyl-L-methionine <=> Cobalt-precorrin 7 + S-Adenosyl-L-homocysteine + CO2 (R07774, EC 2.1.1.196). Catalysed by cobalt-precorrin-6B (C15)-methyltransferase: Acear_0833.
11) Cobalt-precorrin 7 => Cobalt-precorrin 8. Cobalt-precorrin 7 + S-Adenosyl-L-methionine <=> Cobalt-precorrin 8 + S-Adenosyl-L-homocysteine (R07775, EC 2.1.1.289). Catalysed by cobalt-precorrin-7 (C5)-methyltransferase: Acear_0832.
12) Cobalt-precorrin 8 <=> Cobyrinate (R05814, EC 5.4.99.60). Catalysed by precorrin-8X/cobalt-precorrin-8 methylmutase: Acear_0830.
13) Cobyrinate => Cob(II)yrinate a,c diamide. Cobyrinate + 2 L-Glutamine + 2 ATP + 2 H2O <=> Cob(II)yrinate a,c diamide + 2 L-Glutamate + 2 ADP + 2 Orthophosphate (R05815, EC 6.3.5.11). Catalysed by cobyrinic acid a,c-diamide synthase: Acear_0843.

## Reaction sequence 7 (genes listed for only part of it)
1) GTP => 2,5-Diamino-6-(5-phospho-D-ribosylamino)pyrimidin-4(3H)-one. GTP + 4 H2O <=> Formate + 2,5-Diamino-6-(5-phospho-D-ribosylamino)pyrimidin-4(3H)-one + 2 Orthophosphate (R00425, EC 3.5.4.25). Catalysed by 3,4-dihydroxy 2-butanone 4-phosphate synthase / GTP cyclohydrolase II: Acear_1429.
2) 2,5-Diamino-6-(5-phospho-D-ribosylamino)pyrimidin-4(3H)-one => 5-Amino-6-(5'-phosphoribosylamino)uracil. 2,5-Diamino-6-(5-phospho-D-ribosylamino)pyrimidin-4(3H)-one + H2O <=> 5-Amino-6-(5'-phosphoribosylamino)uracil + Ammonia (R03459, EC 3.5.4.26). Catalysed by diaminohydroxyphosphoribosylaminopyrimidine deaminase / 5-amino-6-(5-phosphoribosylamino)uracil reductase: Acear_1431.
3) 5-Amino-6-(5'-phosphoribosylamino)uracil => 5-Amino-6-(5'-phospho-D-ribitylamino)uracil. 5-Amino-6-(5'-phospho-D-ribitylamino)uracil + NADP+ <=> 5-Amino-6-(5'-phosphoribosylamino)uracil + NADPH + H+ (R03458, EC 1.1.1.193). Catalysed by diaminohydroxyphosphoribosylaminopyrimidine deaminase / 5-amino-6-(5-phosphoribosylamino)uracil reductase: Acear_1431.
4) 5-Amino-6-(5'-phospho-D-ribitylamino)uracil => 5-Amino-6-(1-D-ribitylamino)uracil. Reaction R07280. No gene is listed for this step.
5) New starting compound: D-Ribulose 5-phosphate => L-3,4-Dihydroxybutan-2-one 4-phosphate. D-Ribulose 5-phosphate <=> L-3,4-Dihydroxybutan-2-one 4-phosphate + Formate (R07281, EC 4.1.99.12). Catalysed by 3,4-dihydroxy 2-butanone 4-phosphate synthase / GTP cyclohydrolase II: Acear_1429.
6) 5-Amino-6-(1-D-ribitylamino)uracil + L-3,4-Dihydroxybutan-2-one 4-phosphate => 6,7-Dimethyl-8-(D-ribityl)lumazine. 5-Amino-6-(1-D-ribitylamino)uracil + L-3,4-Dihydroxybutan-2-one 4-phosphate <=> 6,7-Dimethyl-8-(D-ribityl)lumazine + 2 H2O + Orthophosphate (R04457, EC 2.5.1.78). Catalysed by 6,7-dimethyl-8-ribityllumazine synthase: Acear_1428.
7) 6,7-Dimethyl-8-(D-ribityl)lumazine => Riboflavin. 2 6,7-Dimethyl-8-(D-ribityl)lumazine <=> Riboflavin + 5-Amino-6-(1-D-ribitylamino)uracil (R00066, EC 2.5.1.9). Catalysed by riboflavin synthase: Acear_1430.
8) Riboflavin => FMN. ATP + Riboflavin <=> ADP + FMN (R00549, EC 2.7.1.26). Catalysed by riboflavin kinase / FMN adenylyltransferase: Acear_1593.
9) FMN => FAD. ATP + FMN <=> Diphosphate + FAD (R00161, EC 2.7.7.2). Catalysed by riboflavin kinase / FMN adenylyltransferase: Acear_1593.

## Reaction sequence 8 (genes listed for only part of it)
1) L-Glutamate => L-Glutamyl-tRNA(Glu). tRNA(Glu) + L-Glutamate + ATP <=> L-Glutamyl-tRNA(Glu) + Diphosphate + AMP (R05578, EC 6.1.1.24). Catalysed by nondiscriminating glutamyl-tRNA synthetase: glutamyl-tRNA synthetase (Acear_0139).
2) L-Glutamyl-tRNA(Glu) => (S)-4-Amino-5-oxopentanoate. L-Glutamyl-tRNA(Glu) + NADPH + H+ <=> (S)-4-Amino-5-oxopentanoate + tRNA(Glu) + NADP+ (R04109, EC 1.2.1.70). Catalysed by glutamyl-tRNA reductase: Acear_0541.
3) (S)-4-Amino-5-oxopentanoate => 5-Aminolevulinate. 5-Aminolevulinate <=> (S)-4-Amino-5-oxopentanoate (R02272, EC 5.4.3.8). Catalysed by glutamate-1-semialdehyde 2,1-aminomutase: Acear_0548.
4) 5-Aminolevulinate => Porphobilinogen. 2 5-Aminolevulinate <=> Porphobilinogen + 2 H2O (R00036, EC 4.2.1.24). Catalysed by porphobilinogen synthase: Acear_0545.
5) Porphobilinogen => Hydroxymethylbilane. 4 Porphobilinogen + H2O <=> Hydroxymethylbilane + 4 Ammonia (R00084, EC 2.5.1.61). Catalysed by hydroxymethylbilane synthase: Acear_0543.
6) Hydroxymethylbilane => Uroporphyrinogen III. Hydroxymethylbilane <=> Uroporphyrinogen III + H2O (R03165, EC 4.2.1.75). Catalysed by uroporphyrinogen III methyltransferase / synthase: Acear_0544.
7) Uroporphyrinogen III => Coproporphyrinogen III. Uroporphyrinogen III <=> Coproporphyrinogen III + 4 CO2 (R03197, EC 4.1.1.37). Catalysed by uroporphyrinogen decarboxylase: Acear_0634, Acear_0946.
8) Coproporphyrinogen III => Protoporphyrinogen IX. Reaction R03220 or R06895. No gene is listed for this step.
9) Protoporphyrinogen IX => Protoporphyrin. Reaction R03222 or R09489 or R12605. No gene is listed for this step.
10) Protoporphyrin => Heme. Reaction R00310. No gene is listed for this step.

## Reaction sequence 9 (genes listed for only part of it)
1) Uroporphyrinogen III => Precorrin 2. Reaction R03194 (Acear_0544), as in step 1 of reaction sequence 6.
2) Precorrin 2 => Precorrin 3A. S-Adenosyl-L-methionine + Precorrin 2 <=> S-Adenosyl-L-homocysteine + Precorrin 3A + H+ (R03948, EC 2.1.1.130). Catalysed by precorrin-2/cobalt-factor-2 C20-methyltransferase: Acear_0834.
3) Precorrin 3A => Precorrin 3B. Reaction R05217. No gene is listed for this step.
4) Precorrin 3B => Precorrin 4. S-Adenosyl-L-methionine + Precorrin 3B <=> S-Adenosyl-L-homocysteine + Precorrin 4 (R05180, EC 2.1.1.131). Catalysed by precorrin-3B C17-methyltransferase / cobalt-factor III methyltransferase: Acear_0837.
5) Precorrin 4 => Precorrin 5. S-Adenosyl-L-methionine + Precorrin 4 <=> S-Adenosyl-L-homocysteine + Precorrin 5 (R05181, EC 2.1.1.133). Catalysed by precorrin-4/cobalt-precorrin-4 C11-methyltransferase: Acear_0835.
6) Precorrin 5 => Precorrin 6X. Reaction R05219. No gene is listed for this step.
7) Precorrin 6X => Precorrin 6Y. Precorrin 6Y + NADP+ <=> Precorrin 6X + NADPH + H+ (R05150, EC 1.3.1.54). Catalysed by precorrin-6A/cobalt-precorrin-6A reductase: Acear_0838.
8) Precorrin 6Y => Precorrin 8X. Reaction R05149. No gene is listed for this step.
9) Precorrin 8X <=> Hydrogenobyrinate (R05177, EC 5.4.99.61). Catalysed by precorrin-8X/cobalt-precorrin-8 methylmutase: Acear_0830.
10) Hydrogenobyrinate => Hydrogenobyrinate a,c diamide. Hydrogenobyrinate + 2 L-Glutamine + 2 ATP + 2 H2O <=> Hydrogenobyrinate a,c diamide + 2 Orthophosphate + 2 L-Glutamate + 2 ADP (R05224, EC 6.3.5.9). Catalysed by cobyrinic acid a,c-diamide synthase: Acear_0843.
11) Hydrogenobyrinate a,c diamide => Cob(II)yrinate a,c diamide. Reaction R05227. No gene is listed for this step.

## Reaction sequence 10 (genes listed for only part of it)
1) Sulfur-carrier protein => Adenylyl-[sulfur-carrier protein]. Reaction R07459. No gene is listed for this step.
2) Adenylyl-[sulfur-carrier protein] => Thiocarboxy-[sulfur-carrier protein]. [Enzyme]-S-sulfanylcysteine + Adenylyl-[sulfur-carrier protein] + Reduced acceptor <=> AMP + Thiocarboxy-[sulfur-carrier protein] + [Enzyme]-cysteine + Acceptor (R07461, EC 2.8.1.4). Catalysed by tRNA uracil 4-sulfurtransferase: Acear_1284.
3) New starting compound: L-Tyrosine => Iminoglycine. L-Tyrosine + S-Adenosyl-L-methionine + Reduced acceptor <=> Iminoglycine + 4-Cresol + 5'-Deoxyadenosine + L-Methionine + Acceptor (R10246, EC 4.1.99.19). Catalysed by 2-iminoacetate synthase: Acear_1233, Acear_1572.
4) 1-Deoxy-D-xylulose 5-phosphate + Iminoglycine + Thiocarboxy-[sulfur-carrier protein] => 2-[(2R,5Z)-2-Carboxy-4-methylthiazol-5(2H)-ylidene]ethyl phosphate. 1-Deoxy-D-xylulose 5-phosphate + Iminoglycine + Thiocarboxy-[sulfur-carrier protein] <=> 2-[(2R,5Z)-2-Carboxy-4-methylthiazol-5(2H)-ylidene]ethyl phosphate + Sulfur-carrier protein + 2 H2O (R10247, EC 2.8.1.10). Catalysed by thiazole synthase: Acear_1571.
5) 2-[(2R,5Z)-2-Carboxy-4-methylthiazol-5(2H)-ylidene]ethyl phosphate => 2-(2-Carboxy-4-methylthiazol-5-yl)ethyl phosphate. Reaction R09977. No gene is listed for this step.
6) New starting compound: Aminoimidazole ribotide => 4-Amino-2-methyl-5-(phosphooxymethyl)pyrimidine. Aminoimidazole ribotide + S-Adenosyl-L-methionine <=> 4-Amino-2-methyl-5-(phosphooxymethyl)pyrimidine + 5'-Deoxyadenosine + L-Methionine + Formate + CO (R03472, EC 4.1.99.17). Catalysed by phosphomethylpyrimidine synthase: Acear_0757, Acear_0758, Acear_2045.
7) 4-Amino-2-methyl-5-(phosphooxymethyl)pyrimidine => 4-Amino-5-hydroxymethyl-2-methylpyrimidine diphosphate. ATP + 4-Amino-2-methyl-5-(phosphooxymethyl)pyrimidine <=> ADP + 4-Amino-5-hydroxymethyl-2-methylpyrimidine diphosphate (R04509, EC 2.7.4.7). Catalysed by hydroxymethylpyrimidine/phosphomethylpyrimidine kinase: Acear_2048.
8) 4-Amino-5-hydroxymethyl-2-methylpyrimidine diphosphate + 2-(2-Carboxy-4-methylthiazol-5-yl)ethyl phosphate => Thiamin monophosphate. 4-Amino-5-hydroxymethyl-2-methylpyrimidine diphosphate + 2-(2-Carboxy-4-methylthiazol-5-yl)ethyl phosphate <=> Thiamin monophosphate + Diphosphate + CO2 (R10712, EC 2.5.1.3). Catalysed by thiamine-phosphate pyrophosphorylase: Acear_1573, Acear_2047.
9) Thiamin monophosphate => Thiamin diphosphate. Reaction R00617. No gene is listed for this step.

## Reaction sequence 11
1) L-Glutamine => Carbamoyl phosphate. 2 ATP + L-Glutamine + HCO3- + H2O <=> 2 ADP + Orthophosphate + L-Glutamate + Carbamoyl phosphate (R00575, EC 6.3.5.5). Catalysed by carbamoyl-phosphate synthase large subunit: Acear_0899, Acear_1534; carbamoyl-phosphate synthase small subunit: Acear_0898, Acear_1535.
2) Carbamoyl phosphate => N-Carbamoyl-L-aspartate. Carbamoyl phosphate + L-Aspartate <=> Orthophosphate + N-Carbamoyl-L-aspartate (R01397, EC 2.1.3.2). Catalysed by aspartate carbamoyltransferase catalytic subunit: Acear_0895.
3) N-Carbamoyl-L-aspartate => (S)-Dihydroorotate. (S)-Dihydroorotate + H2O <=> N-Carbamoyl-L-aspartate (R01993, EC 3.5.2.3). Catalysed by dihydroorotase: Acear_0896.
4) (S)-Dihydroorotate => Orotate. (S)-Dihydroorotate + NAD+ <=> Orotate + H+ + NADH (R01869, EC 1.3.1.14). Catalysed by dihydroorotate dehydrogenase electron transfer subunit: Acear_0900; dihydroorotate dehydrogenase (NAD+) catalytic subunit: Acear_0901.
5) Orotate + 5-Phospho-alpha-D-ribose 1-diphosphate => Orotidine 5'-phosphate. Orotidine 5'-phosphate + Diphosphate <=> Orotate + 5-Phospho-alpha-D-ribose 1-diphosphate (R01870, EC 2.4.2.10). Catalysed by orotate phosphoribosyltransferase: Acear_0902.
6) Orotidine 5'-phosphate => UMP. Orotidine 5'-phosphate <=> UMP + CO2 (R00965, EC 4.1.1.23). Catalysed by orotidine-5'-phosphate decarboxylase: Acear_0897.

## Reaction sequence 12 (genes listed for only part of it)
1) Malonyl-[acyl-carrier protein] => Malonyl-[acp] methyl ester. Reaction R09543. No gene is listed for this step.
2) Malonyl-[acp] methyl ester => 3-Ketoglutaryl-[acp] methyl ester. Malonyl-[acp] methyl ester + Malonyl-[acyl-carrier protein] <=> 3-Ketoglutaryl-[acp] methyl ester + CO2 + Acyl-carrier protein (R10115, EC 2.3.1.179). Catalysed by 3-oxoacyl-[acyl-carrier-protein] synthase II: Acear_1019.
3) 3-Ketoglutaryl-[acp] methyl ester => 3-Hydroxyglutaryl-[acp] methyl ester. 3-Ketoglutaryl-[acp] methyl ester + NADPH + H+ <=> 3-Hydroxyglutaryl-[acp] methyl ester + NADP+ (R10116, EC 1.1.1.100). Catalysed by 3-oxoacyl-[acyl-carrier protein] reductase: Acear_1016.
4) 3-Hydroxyglutaryl-[acp] methyl ester => Enoylglutaryl-[acp] methyl ester. 3-Hydroxyglutaryl-[acp] methyl ester <=> Enoylglutaryl-[acp] methyl ester + H2O (R10117, EC 4.2.1.59). Catalysed by 3-hydroxyacyl-[acyl-carrier-protein] dehydratase: Acear_2192.
5) Enoylglutaryl-[acp] methyl ester => Glutaryl-[acp] methyl ester. Reaction R10118. No gene is listed for this step.
6) Glutaryl-[acp] methyl ester => 3-Ketopimeloyl-[acp] methyl ester. Glutaryl-[acp] methyl ester + Malonyl-[acyl-carrier protein] <=> 3-Ketopimeloyl-[acp] methyl ester + CO2 + Acyl-carrier protein (R10119, EC 2.3.1.179). Catalysed by 3-oxoacyl-[acyl-carrier-protein] synthase II: Acear_1019.
7) 3-Ketopimeloyl-[acp] methyl ester => 3-Hydroxypimeloyl-[acp] methyl ester. 3-Ketopimeloyl-[acp] methyl ester + NADPH + H+ <=> 3-Hydroxypimeloyl-[acp] methyl ester + NADP+ (R10120, EC 1.1.1.100). Catalysed by 3-oxoacyl-[acyl-carrier protein] reductase: Acear_1016.
8) 3-Hydroxypimeloyl-[acp] methyl ester => Enoylpimeloyl-[acp] methyl ester. 3-Hydroxypimeloyl-[acp] methyl ester <=> Enoylpimeloyl-[acp] methyl ester + H2O (R10121, EC 4.2.1.59). Catalysed by 3-hydroxyacyl-[acyl-carrier-protein] dehydratase: Acear_2192.
9) Enoylpimeloyl-[acp] methyl ester => Pimeloyl-[acyl-carrier protein] methyl ester. Reaction R10122. No gene is listed for this step.
10) Pimeloyl-[acyl-carrier protein] methyl ester => Pimeloyl-[acyl-carrier protein]. Reaction R09725. No gene is listed for this step.

## Reaction sequence 13 (genes listed for only part of it)
1) L-Valine <=> 3-Methyl-2-oxobutanoic acid. L-Valine + 2-Oxoglutarate <=> 3-Methyl-2-oxobutanoic acid + L-Glutamate (R01214, EC 2.6.1.42). Catalysed by branched-chain amino acid aminotransferase: Acear_1067, Acear_2307.
2) 3-Methyl-2-oxobutanoic acid => 2-Dehydropantoate. 5,10-Methylenetetrahydrofolate + 3-Methyl-2-oxobutanoic acid + H2O <=> Tetrahydrofolate + 2-Dehydropantoate (R01226, EC 2.1.2.11). Catalysed by 3-methyl-2-oxobutanoate hydroxymethyltransferase: Acear_0114, Acear_0923, Acear_1924.
3) 2-Dehydropantoate => (R)-Pantoate. Reaction R02472. No gene is listed for this step.
4) New starting compound: L-Aspartate => beta-Alanine. L-Aspartate <=> beta-Alanine + CO2 (R00489, EC 4.1.1.11). Catalysed by aspartate 1-decarboxylase: Acear_0116.
5) (R)-Pantoate + beta-Alanine => Pantothenate. ATP + (R)-Pantoate + beta-Alanine <=> AMP + Diphosphate + Pantothenate (R02473, EC 6.3.2.1). Catalysed by pantoate--beta-alanine ligase: Acear_0115.

## Reaction sequence 14 (genes listed for only part of it)
1) GTP => (8S)-3',8-Cyclo-7,8-dihydroguanosine 5'-triphosphate. GTP + S-Adenosyl-L-methionine + Reduced acceptor <=> (8S)-3',8-Cyclo-7,8-dihydroguanosine 5'-triphosphate + 5'-Deoxyadenosine + L-Methionine + Acceptor (R09394, EC 4.1.99.22). Catalysed by GTP 3',8-cyclase: Acear_2072.
2) (8S)-3',8-Cyclo-7,8-dihydroguanosine 5'-triphosphate => Precursor Z. (8S)-3',8-Cyclo-7,8-dihydroguanosine 5'-triphosphate + H2O <=> Precursor Z + Diphosphate (R11372, EC 4.6.1.17). Catalysed by cyclic pyranopterin monophosphate synthase: Acear_2071.
3) Precursor Z => Molybdopterin. Reaction R09395. No gene is listed for this step.
4) Molybdopterin => Adenylated molybdopterin. ATP + Molybdopterin <=> Diphosphate + Adenylated molybdopterin (R09726, EC 2.7.7.75). Catalysed by molybdopterin adenylyltransferase: Acear_2070.
5) Adenylated molybdopterin => Molybdoenzyme molybdenum cofactor. Adenylated molybdopterin + Molybdate <=> Molybdoenzyme molybdenum cofactor + AMP + H2O (R09735, EC 2.10.1.1). Catalysed by molybdopterin molybdotransferase: Acear_2073, Acear_2074.

## Reaction sequence 15 (genes listed for only part of it)
1) L-Aspartate => Iminoaspartate. Reaction R00481 or R07410 or R07407. No gene is listed for this step.
2) Iminoaspartate => Quinolinate. Reaction R04292. No gene is listed for this step.
3) Quinolinate => Nicotinate D-ribonucleotide. Nicotinate D-ribonucleotide + Diphosphate + CO2 <=> Quinolinate + 5-Phospho-alpha-D-ribose 1-diphosphate (R03348, EC 2.4.2.19). Catalysed by nicotinate-nucleotide pyrophosphorylase (carboxylating): Acear_1082.
4) Nicotinate D-ribonucleotide => Deamino-NAD+. ATP + Nicotinate D-ribonucleotide <=> Diphosphate + Deamino-NAD+ (R03005, EC 2.7.7.18). Catalysed by nicotinate-nucleotide adenylyltransferase: Acear_0577.
5) Deamino-NAD+ => NAD+. ATP + Deamino-NAD+ + Ammonia <=> AMP + Diphosphate + NAD+ (R00189, EC 6.3.1.5). Catalysed by NAD+ synthase: Acear_1832, Acear_2251, Acear_2264.

## Reaction sequence 16 (genes listed for only part of it)
1) Pimeloyl-[acyl-carrier protein] => 8-Amino-7-oxononanoate. Reaction R10124. No gene is listed for this step.
2) New starting compound: Pimeloyl-CoA => 8-Amino-7-oxononanoate. Reaction R03210. No gene is listed for this step.
3) 8-Amino-7-oxononanoate => 7,8-Diaminononanoate. S-Adenosyl-L-methionine + 8-Amino-7-oxononanoate <=> S-Adenosyl-4-methylthio-2-oxobutanoate + 7,8-Diaminononanoate (R03231, EC 2.6.1.62). Catalysed by adenosylmethionine---8-amino-7-oxononanoate aminotransferase: Acear_1901.
4) 7,8-Diaminononanoate => Dethiobiotin. ATP + 7,8-Diaminononanoate + CO2 <=> ADP + Orthophosphate + Dethiobiotin (R03182, EC 6.3.3.3). Catalysed by dethiobiotin synthetase: Acear_1902.
5) Dethiobiotin => Biotin. Dethiobiotin + Sulfur donor + 2 S-Adenosyl-L-methionine + 2 e- + 2 H+ <=> Biotin + 2 L-Methionine + 2 5'-Deoxyadenosine (R01078, EC 2.8.1.6). Catalysed by biotin synthase: Acear_1903, Acear_2037.

## Reaction sequence 17 (genes listed for only part of it)
1) Chorismate => 3-[(1-Carboxyvinyl)oxy]benzoate. Chorismate <=> 3-[(1-Carboxyvinyl)oxy]benzoate + H2O (R10666, EC 4.2.1.151). Catalysed by chorismate dehydratase: Acear_0508.
2) 3-[(1-Carboxyvinyl)oxy]benzoate => 6-Amino-6-deoxyfutalosine. S-Adenosyl-L-methionine + 3-[(1-Carboxyvinyl)oxy]benzoate + H2O <=> 6-Amino-6-deoxyfutalosine + L-Methionine + HCO3- (R10667, EC 2.5.1.120). Catalysed by aminodeoxyfutalosine synthase: Acear_0507.
3) 6-Amino-6-deoxyfutalosine => Dehypoxanthine futalosine. Reaction R10668. No gene is listed for this step.
4) Dehypoxanthine futalosine => Cyclic dehypoxanthine futalosine. Dehypoxanthine futalosine + S-Adenosyl-L-methionine <=> Cyclic dehypoxanthine futalosine + 5'-Deoxyadenosine + L-Methionine (R08588, EC 1.21.98.1). Catalysed by cyclic dehypoxanthinyl futalosine synthase: Acear_0509.
5) Cyclic dehypoxanthine futalosine => 1,4-Dihydroxy-6-naphthoate. Reaction R08589. No gene is listed for this step.

## Further reactions
* Demethylmenaquinol => Menaquinol. Demethylmenaquinol + S-Adenosyl-L-methionine <=> Menaquinol + S-Adenosyl-L-homocysteine (R09736, EC 2.1.1.163). Catalysed by demethylmenaquinone methyltransferase / 2-methoxy-6-polyprenyl-1,4-benzoquinol methylase: Acear_0539.
* 4-Hydroxybenzoate + all-trans-Polyprenyl diphosphate => 4-Hydroxy-3-polyprenylbenzoate. all-trans-Polyprenyl diphosphate + 4-Hydroxybenzoate <=> 4-Hydroxy-3-polyprenylbenzoate + Diphosphate (R05000, EC 2.5.1.39). Catalysed by 4-hydroxybenzoate polyprenyltransferase: Acear_0506.
* 4-Hydroxy-3-polyprenylbenzoate => 2-Polyprenylphenol. 2-Polyprenylphenol + CO2 <=> 4-Hydroxy-3-polyprenylbenzoate (R04985, EC 4.1.1.98). Catalysed by 4-hydroxy-3-polyprenylbenzoate decarboxylase: Acear_0505; flavin prenyltransferase: Acear_0511.
* 2-Methoxy-6-all-trans-polyprenyl-1,4-benzoquinol => 5-Methoxy-2-methyl-3-(all-trans-polyprenyl)benzene-1,4-diol. S-Adenosyl-L-methionine + 2-Methoxy-6-all-trans-polyprenyl-1,4-benzoquinol <=> S-Adenosyl-L-homocysteine + 5-Methoxy-2-methyl-3-(all-trans-polyprenyl)benzene-1,4-diol (R09737, EC 2.1.1.201). Catalysed by demethylmenaquinone methyltransferase / 2-methoxy-6-polyprenyl-1,4-benzoquinol methylase: Acear_0539.
* D-Fructose 6-phosphate => D-Mannose 6-phosphate. D-Mannose 6-phosphate <=> D-Fructose 6-phosphate (R00772, EC 5.3.1.8). Catalysed by mannose-6-phosphate isomerase: Acear_0217, Acear_2142.
* 7,8-Dihydroneopterin => 6-(Hydroxymethyl)-7,8-dihydropterin. 7,8-Dihydroneopterin <=> Glycolaldehyde + 6-(Hydroxymethyl)-7,8-dihydropterin (R03504, EC 4.1.2.25). Catalysed by 7,8-dihydroneopterin aldolase/epimerase/oxygenase: Acear_1782.
* 6-(Hydroxymethyl)-7,8-dihydropterin => Dihydropteroate. 6-(Hydroxymethyl)-7,8-dihydropterin + 4-Aminobenzoate <=> Dihydropteroate + H2O (R03066, EC 2.5.1.15). Catalysed by dihydropteroate synthase: Acear_1783.
* 6-Hydroxymethyl-7,8-dihydropterin diphosphate => Dihydropteroate. 6-Hydroxymethyl-7,8-dihydropterin diphosphate + 4-Aminobenzoate <=> Diphosphate + Dihydropteroate (R03067, EC 2.5.1.15). Catalysed by dihydropteroate synthase: Acear_1783.
* Dihydropteroate => Dihydrofolate. ATP + Dihydropteroate + L-Glutamate <=> ADP + Orthophosphate + Dihydrofolate (R02237, EC 6.3.2.12, 6.3.2.17). Catalysed by dihydrofolate synthase / folylpolyglutamate synthase: Acear_0528.
* D-Glucose 1-phosphate => UDP-glucose. UTP + D-Glucose 1-phosphate <=> Diphosphate + UDP-glucose (R00289, EC 2.7.7.9). Catalysed by UTP--glucose-1-phosphate uridylyltransferase: Acear_2108.
* UDP-glucose => UDP-glucuronate. UDP-glucose + H2O + 2 NAD+ <=> UDP-glucuronate + 2 NADH + 2 H+ (R00286, EC 1.1.1.22). Catalysed by UDPglucose 6-dehydrogenase: Acear_2158.
* Thiamine => Thiamin diphosphate. ATP + Thiamine <=> AMP + Thiamin diphosphate (R00619, EC 2.7.6.2). Catalysed by thiamine pyrophosphokinase: Acear_1183.
* Phosphoenolpyruvate => (2R)-O-Phospho-3-sulfolactate. (2R)-O-Phospho-3-sulfolactate <=> Sulfite + Phosphoenolpyruvate (R07476, EC 4.4.1.19). Catalysed by phosphosulfolactate synthase: Acear_1343.
* (2R)-O-Phospho-3-sulfolactate => (2R)-3-Sulfolactate. (2R)-O-Phospho-3-sulfolactate + H2O <=> (2R)-3-Sulfolactate + Orthophosphate (R05789, EC 3.1.3.71). Catalysed by 2-phosphosulfolactate phosphatase: Acear_1342.
* 8-Amino-7-(carboxyamino)nonanoate => Dethiobiotin. 8-Amino-7-(carboxyamino)nonanoate + ATP <=> Dethiobiotin + ADP + Orthophosphate (R12934, EC 6.3.3.3). Catalysed by dethiobiotin synthetase: Acear_1902.
* Siroheme => 12,18-Didecarboxysiroheme. Siroheme <=> 12,18-Didecarboxysiroheme + 2 CO2 (R12000, EC 4.1.1.111). Catalysed by siroheme decarboxylase: Acear_0546, Acear_0547.
* L-Glutamate => gamma-L-Glutamyl-L-cysteine. ATP + L-Glutamate + L-Cysteine <=> ADP + Orthophosphate + gamma-L-Glutamyl-L-cysteine (R00894, EC 6.3.2.2). Catalysed by glutamate---cysteine ligase: Acear_1313.
* D-Ribose 5-phosphate + D-Glyceraldehyde 3-phosphate + L-Glutamine => Pyridoxal phosphate. D-Ribose 5-phosphate + D-Glyceraldehyde 3-phosphate + L-Glutamine <=> Pyridoxal phosphate + L-Glutamate + 3 H2O + Orthophosphate (R10089, EC 4.3.3.6). Catalysed by pyridoxal 5'-phosphate synthase pdxS subunit: Acear_1499; pyridoxal 5'-phosphate synthase pdxT subunit: Acear_1498.
* Chorismate => 4-Amino-4-deoxychorismate. Chorismate + L-Glutamine <=> 4-Amino-4-deoxychorismate + L-Glutamate (R01716, EC 2.6.1.85). Catalysed by para-aminobenzoate synthetase component II: Acear_2308.
* Phylloquinone => Phylloquinol. Phylloquinone + NADH + H+ <=> Phylloquinol + NAD+ (R03816, EC 1.6.5.2). Catalysed by NAD(P)H dehydrogenase (quinone): Acear_1244.
* GTP => 7,8-Dihydroneopterin 3'-triphosphate. GTP + H2O <=> 7,8-Dihydroneopterin 3'-triphosphate + Formate (R00424, EC 3.5.4.16). Catalysed by GTP cyclohydrolase IA: Acear_1525.
* 7,8-Dihydroneopterin 3'-triphosphate => 6-Pyruvoyltetrahydropterin. 7,8-Dihydroneopterin 3'-triphosphate <=> 6-Pyruvoyltetrahydropterin + Triphosphate (R04286, EC 4.2.3.12). Catalysed by 6-pyruvoyltetrahydropterin/6-carboxytetrahydropterin synthase: Acear_1410.
* 4-Methyl-5-(2-phosphooxyethyl)thiazole + 4-Amino-5-hydroxymethyl-2-methylpyrimidine diphosphate => Thiamin monophosphate. 4-Amino-5-hydroxymethyl-2-methylpyrimidine diphosphate + 4-Methyl-5-(2-phosphooxyethyl)thiazole <=> Diphosphate + Thiamin monophosphate (R03223, EC 2.5.1.3). Catalysed by thiamine-phosphate pyrophosphorylase: Acear_1573, Acear_2047.
* Menaquinone => Menaquinol. Menaquinone + H+ + NADH <=> Menaquinol + NAD+ (R02964, EC 1.6.5.2). Catalysed by NAD(P)H dehydrogenase (quinone): Acear_1244.
* NAD+ => NADP+. ATP + NAD+ <=> ADP + NADP+ (R00104, EC 2.7.1.23). Catalysed by NAD+ kinase: Acear_1731.
* 6-Hydroxymethyl-7,8-dihydropterin diphosphate => N-[(7,8-Dihydropterin-6-yl)methyl]-4-(beta-D-ribofuranosyl)aniline 5'-phosphate. 6-Hydroxymethyl-7,8-dihydropterin diphosphate + 4-(beta-D-Ribofuranosyl)aniline 5'-phosphate <=> N-[(7,8-Dihydropterin-6-yl)methyl]-4-(beta-D-ribofuranosyl)aniline 5'-phosphate + Diphosphate (R10339, EC 2.5.1.105). Catalysed by 7,8-dihydropterin-6-yl-methyl-4-(beta-D-ribofuranosyl)aminobenzene 5'-phosphate synthase: Acear_2262.
* Tetrahydrofolate <=> THF-L-glutamate. ATP + Tetrahydrofolate + L-Glutamate <=> ADP + Orthophosphate + THF-L-glutamate (R00942, EC 6.3.2.17). Catalysed by dihydrofolate synthase / folylpolyglutamate synthase: Acear_0528.
* 4-Amino-5-hydroxymethyl-2-methylpyrimidine => 4-Amino-2-methyl-5-(phosphooxymethyl)pyrimidine. ATP + 4-Amino-5-hydroxymethyl-2-methylpyrimidine <=> ADP + 4-Amino-2-methyl-5-(phosphooxymethyl)pyrimidine (R03471, EC 2.7.1.49). Catalysed by hydroxymethylpyrimidine/phosphomethylpyrimidine kinase: Acear_2048.
* 5-(2-Hydroxyethyl)-4-methylthiazole => 4-Methyl-5-(2-phosphooxyethyl)thiazole. ATP + 5-(2-Hydroxyethyl)-4-methylthiazole <=> ADP + 4-Methyl-5-(2-phosphooxyethyl)thiazole (R04448, EC 2.7.1.50). Catalysed by hydroxyethylthiazole kinase: Acear_2046.
* Enzyme N6-(dihydrolipoyl)lysine <=> Enzyme N6-(lipoyl)lysine. Enzyme N6-(dihydrolipoyl)lysine + NAD+ <=> Enzyme N6-(lipoyl)lysine + NADH + H+ (R07618, EC 1.8.1.4). Catalysed by dihydrolipoyl dehydrogenase: Acear_0640.
* L-Methionine => S-Adenosyl-L-methionine. Orthophosphate + Diphosphate + S-Adenosyl-L-methionine <=> ATP + L-Methionine + H2O (R00177, EC 2.5.1.6). Catalysed by S-adenosylmethionine synthetase: Acear_1444.
* Nicotinate => Nicotinate D-ribonucleotide. Nicotinate D-ribonucleotide + Diphosphate + ADP + Orthophosphate <=> Nicotinate + 5-Phospho-alpha-D-ribose 1-diphosphate + ATP + H2O + H+ (R01724, EC 6.3.4.21). Catalysed by nicotinate phosphoribosyltransferase: Acear_0305.
* Cob(I)alamin => Cobamide coenzyme. ATP + Cob(I)alamin <=> Triphosphate + Cobamide coenzyme (R01492, EC 2.5.1.17). Catalysed by cob(I)alamin adenosyltransferase: Acear_0844.
* L-Cysteine => [Enzyme]-S-sulfanylcysteine. [Enzyme]-cysteine + L-Cysteine <=> [Enzyme]-S-sulfanylcysteine + L-Alanine (R07460, EC 2.8.1.7). Catalysed by cysteine desulfurase: Acear_0729, Acear_1285.
* Octanoic acid => [Lipoyl-carrier protein E2]-N6-octanoyl-L-lysine. ATP + Octanoic acid + Lipoyl-carrier protein E2 <=> [Lipoyl-carrier protein E2]-N6-octanoyl-L-lysine + AMP + Diphosphate (R12429, EC 6.3.1.20). Catalysed by lipoate---protein ligase: Acear_0639.
* THF-polyglutamate <=> THF-polyglutamate. ATP + THF-polyglutamate(n) + L-Glutamate <=> ADP + Orthophosphate + THF-polyglutamate(n+1) (R04241, EC 6.3.2.17). Catalysed by dihydrofolate synthase / folylpolyglutamate synthase: Acear_0528.

## Other genes on the map
* Acear_1781: 2-amino-4-hydroxy-6-hydroxymethyldihydropteridin epyrophosphokinase [K00950; EC 2.7.6.3]

The pathway described above: Biosynthesis of cofactors - Acetohalobium arabaticum
KEGG pathway aar01240
Class: Pathway map

## Modules complete in this genome
* Adenine ribonucleotide biosynthesis, IMP => ADP,ATP (M00049)
* Pyrimidine ribonucleotide biosynthesis, UMP => UDP/UTP,CDP/CTP (M00052)
* C1-unit interconversion, prokaryotes (M00140)
* Coenzyme A biosynthesis, pantothenate => CoA (M00120)
* Cobalamin biosynthesis, cobyrinate a,c-diamide => cobalamin (M00122)
* Pyridoxal phosphate biosynthesis, R5P + glyceraldehyde-3P + glutamine => pyridoxal-P (M00916)
